One subsystem of 1226753.6 (emmamglass/ProbioticsAndWomensHealth), a genome-scale metabolic model of Mycolicibacterium mucogenicum DSM 44124: 5 reactions and 2 genes.
The model file names no subsystems; reactions are grouped by the subsystem or pathway that their identifiers have in BiGG, VMH, KEGG or MetaCyc, so a group may be only a fragment of its pathway.
Gene identifiers with a prefix, such as mpro:BJP34_21525, appear to be sequence matches in KEGG and can belong to other species.

1. Arachidonate:oxygen oxidoreductase, EC 1.14.99.1
   Arachidonate + 2 O2 <-> PGG2  (cytosol)
   Genes: mpro:BJP34_21525

2. 5,6-EET hydrolase, EC 3.3.2.10
   5,6-DHET -> 5,6-EET + H2O  (cytosol)
   Genes: tbh:Tbon_07320

3. 11,12-EET hydrolase, EC 3.3.2.10
   11,12-DHET -> 11,12-EET + H2O  (cytosol)
   Genes: tbh:Tbon_07320

4. 8,9-EET hydrolase, EC 3.3.2.10
   8,9-DHET -> 8,9-EET + H2O  (cytosol)
   Genes: tbh:Tbon_07320

5. 14,15-EET hydrolase, EC 3.3.2.10
   14,15-DHET -> 14,15-EET + H2O  (cytosol)
   Genes: tbh:Tbon_07320

Genes: mpro:BJP34_21525, tbh:Tbon_07320

Subsystem: Arachidonic acid metabolism